Cardiolipin Biosynthesis CL(16:0/22:5(7Z,10Z,13Z,16Z,19Z)/22:6(4Z,7Z,10Z,13Z,16Z,19Z)/22:6(4Z,7Z,10Z,13Z,16Z,19Z)) (SMP0092920, PW093941)

Organism: Rattus norvegicus
Category: Metabolic

Summary
Cardiolipin (CL) is an important component of the inner mitochondrial membrane where it constitutes about 20% of the total lipid composition. It is essential for the optimal function of numerous enzymes that are involved in mitochondrial energy metabolism (Wikipedia). Cardiolipin biosynthesis occurs mainly in the mitochondria, but there also exists an alternative synthesis route for CDP-diacylglycerol that takes place in the endoplasmic reticulum. This second route may supplement this pathway. All membrane-localized enzymes are coloured dark green in the image. First, dihydroxyacetone phosphate (or glycerone phosphate) from glycolysis is used by the cytosolic enzyme glycerol-3-phosphate dehydrogenase [NAD(+)] to synthesize sn-glycerol 3-phosphate. Second, the mitochondrial outer membrane enzyme glycerol-3-phosphate acyltransferase esterifies an acyl-group to the sn-1 position of sn-glycerol 3-phosphate to form 1-acyl-sn-glycerol 3-phosphate (lysophosphatidic acid or LPA). Third, the enzyme 1-acyl-sn-glycerol-3-phosphate acyltransferase converts LPA into phosphatidic acid (PA or 1,2-diacyl-sn-glycerol 3-phosphate) by esterifying an acyl-group to the sn-2 position of the glycerol backbone. PA is then transferred to the inner mitochondrial membrane to continue cardiolipin synthesis. Fourth, magnesium-dependent phosphatidate cytidylyltransferase catalyzes the conversion of PA into CDP-diacylglycerol. Fifth, CDP-diacylglycerol--glycerol-3-phosphate 3-phosphatidyltransferase synthesizes phosphatidylglycerophosphate (PGP). Sixth, phosphatidylglycerophosphatase and protein-tyrosine phosphatase dephosphorylates PGP to form phosphatidylglycerol (PG). Last, cardiolipin synthase catalyzes the synthesis of cardiolipin by transferring a phosphatidyl group from a second CDP-diacylglycerol to PG. It requires a divalent metal cation cofactor.

Proteins
Phosphatidate cytidylyltransferase (Cds2, G3V8W2); Phosphatidylglycerophosphatase and protein-tyrosine phosphatase 1 (Ptpmt1, G3V7B6); CDP-diacylglycerol--glycerol-3-phosphate 3-phosphatidyltransferase (Pgs1, D4A5W8); Cardiolipin synthase (CMP-forming) (Crls1, Q5U2V5); Glycerol-3-phosphate dehydrogenase [NAD(+)] (Gpd1l, D3ZAP9); Glycerol-3-phosphate acyltransferase 2, mitochondrial (Gpat2, D3ZI76); 1-acylglycerol-3-phosphate O-acyltransferase 1

Metabolites
CDP-DG(16:0/22:5(7Z,10Z,13Z,16Z,19Z)); CDP-DG(22:6(4Z,7Z,10Z,13Z,16Z,19Z)/22:6(4Z,7Z,10Z,13Z,16Z,19Z)); CL(16:0/22:5(7Z,10Z,13Z,16Z,19Z)/22:6(4Z,7Z,10Z,13Z,16Z,19Z)/22:6(4Z,7Z,10Z,13Z,16Z,19Z)); Clupanodonoyl-CoA; Coenzyme A; Cytidine monophosphate; Cytidine triphosphate; Dihydroxyacetone phosphate; Glycerol 3-phosphate; Hydrogen Ion; LPA(16:0/0:0); NAD; NADH; PA(16:0/22:5(7Z,10Z,13Z,16Z,19Z)); PG(16:0/22:5(7Z,10Z,13Z,16Z,19Z)); PGP(16:0/22:5(7Z,10Z,13Z,16Z,19Z)); Palmityl-CoA; Phosphate; Pyrophosphate; Water

Steps
1. NADH + Dihydroxyacetone phosphate + Hydrogen Ion => NAD + Glycerol 3-phosphate; catalyst: Glycerol-3-phosphate dehydrogenase [NAD(+)], cytoplasmic (Gpd1l)
2. Palmityl-CoA + Glycerol 3-phosphate => Coenzyme A + LPA(16:0/0:0); catalyst: Glycerol-3-phosphate acyltransferase 2, mitochondrial (Gpat2)
3. Clupanodonoyl-CoA + LPA(16:0/0:0) => Coenzyme A + PA(16:0/22:5(7Z,10Z,13Z,16Z,19Z)); catalyst: 1-acylglycerol-3-phosphate O-acyltransferase 1
4. Transport: PA(16:0/22:5(7Z,10Z,13Z,16Z,19Z)) [Mitochondrial Outer Membrane] => PA(16:0/22:5(7Z,10Z,13Z,16Z,19Z)) [Mitochondrial Inner Membrane]
5. PA(16:0/22:5(7Z,10Z,13Z,16Z,19Z)) + Cytidine triphosphate => CDP-DG(16:0/22:5(7Z,10Z,13Z,16Z,19Z)) + Pyrophosphate; catalyst: Phosphatidate cytidylyltransferase (Cds2); EC 2.7.7.41
6. CDP-DG(16:0/22:5(7Z,10Z,13Z,16Z,19Z)) + Glycerol 3-phosphate => Cytidine monophosphate + PGP(16:0/22:5(7Z,10Z,13Z,16Z,19Z)); catalyst: CDP-diacylglycerol--glycerol-3-phosphate 3-phosphatidyltransferase (Pgs1); EC 2.7.8.5
7. Water + PGP(16:0/22:5(7Z,10Z,13Z,16Z,19Z)) => PG(16:0/22:5(7Z,10Z,13Z,16Z,19Z)) + Phosphate; catalyst: Phosphatidylglycerophosphatase and protein-tyrosine phosphatase 1 (Ptpmt1)
8. PG(16:0/22:5(7Z,10Z,13Z,16Z,19Z)) + CDP-DG(22:6(4Z,7Z,10Z,13Z,16Z,19Z)/22:6(4Z,7Z,10Z,13Z,16Z,19Z)) => Cytidine monophosphate + CL(16:0/22:5(7Z,10Z,13Z,16Z,19Z)/22:6(4Z,7Z,10Z,13Z,16Z,19Z)/22:6(4Z,7Z,10Z,13Z,16Z,19Z)); catalyst: Cardiolipin synthase (CMP-forming) (Crls1)

Linked pathways
Glycolysis via Dihydroxyacetone phosphate